1170318.3 (emmamglass/PATHGENN): Selenocompound metabolism
Organism: Cutibacterium avidum 44067
7 reactions and 18 genes.
The model file names no subsystems; reactions are grouped by the subsystem or pathway that their identifiers have in BiGG, VMH, KEGG or MetaCyc, so a group may be only a fragment of its pathway.
The model names genes by KEGG entries, such as aol:S58_11700. These are probably homologs, not this organism's own genes.

reaction | equation | compartment | EC | gene rule | PMID
ATP:selenate adenylyltransferase | Selenate + ATP ⇌ PPi + Adenylylselenate | cytosol | 2.7.7.4 | aol:S58_11700 or ndk:I601_1780 or rop:ROP_09870 or dvn:HQ394_03370 or brk:CWS35_01960 or nio:NITINOP_1277 | -
O-phosphorylhomoserine phosphate-lyase (adding selenocysteine) | Selenocysteine + O-Phosphorylhomoserine ⇌ Selenocystathionine + Phosphate | cytosol | 2.5.1.48 | pra:PALO_08685 | -
Selenocystathionine L-homocysteine-lyase (deaminating) | H2O + Selenocystathionine ⇌ Selenohomocysteine + NH3 + Pyruvate | cytosol | 4.4.1.8 | tez:BKM78_06195 or pra:PALO_11410 | -
5-methyltetrahydropteroyltri-L-glutamate:L-selenohomocysteine Se-methyltransferase | 5-Methyltetrahydropteroyltri-L-glutamate + Selenohomocysteine ⇌ Tetrahydropteroyltri-L-glutamate + Selenomethionine | cytosol | 2.1.1.13, 2.1.1.14 | pra:PALO_04960 or daa:AKL17_2636 | -
Hydrogen selenide:NADP+ oxidoreductase | Selenite + 3 NADPH + 4 H+ ⇌ Selenide + 3 H2O + 3 NADP | cytosol | 1.8.1.-, 1.8.1.9 | rha:RHA1_ro11234 or tac:Ta0984 or sync:CB0101_05815 or nad:NCTC11293_04798 or tfa:BW733_11380 or pra:PALO_10745 | -
Selenide,Water Dikinase | H2O + ATP + Selenide ⇌ Selenophosphate + Phosphate + AMP + H+ | cytosol | 2.7.9.3 | mbs:MRBBS_2005 | -
methaneselenol:NADP+ oxidoreductase | Methylselenic acid + 2 NADPH + 3 H+ ⇌ Methaneselenol + 2 H2O + 2 NADP | cytosol | 1.8.1.9 | rha:RHA1_ro11234 or tac:Ta0984 or sync:CB0101_05815 or nad:NCTC11293_04798 or tfa:BW733_11380 or pra:PALO_10745 | -